Path2Models BMID000000141712: Pentose phosphate pathway
Organism: Enterococcus faecium (strain Aus0004)
25 reactions and 24 genes.
The model assigns no subsystems; reactions are grouped by the KEGG pathway of their KEGG reaction, so a group may be only a fragment of its pathway. Arrows are two-way because the pipeline did not curate directions.

1. D-fructose-1,6-bisphosphate D-glyceraldehyde-3-phosphate-lyase (glycerone-phosphate-forming) (MNXR2184_i), EC 4.1.2.13
   D-fructofuranose 1,6-bisphosphate(4-) <=> D-glyceraldehyde 3-phosphate + glycerone phosphate  (intracellular)
   Genes: EFAU004_00358 or EFAU004_00695 or EFAU004_00701
   KEGG R01068, R01070

2. 2-dehydro-3-deoxy-D-gluconate-6-phosphate D-glyceraldehyde-3-phosphate-lyase (MNXR1488_i), EC 4.1.2.-, 4.1.2.14
   pyruvate + D-glyceraldehyde 3-phosphate <=> 2-dehydro-3-deoxy-6-phosphonato-D-gluconate(3-)  (intracellular)
   Genes: EFAU004_00253
   KEGG R05605

3. ATP:2-dehydro-3-deoxy-D-gluconate 6-phosphotransferase (MNXR1485_i), EC 2.7.1.45
   H(+) + 2-dehydro-3-deoxy-6-phosphonato-D-gluconate(3-) + ADP <=> ATP + 2-dehydro-3-deoxy-D-gluconate  (intracellular)
   Genes: EFAU004_00254 or EFAU004_01962
   KEGG R01541

4. 2-deoxy-D-ribose-5-phosphate acetaldehyde-lyase (D-glyceraldehyde-3-phosphate-forming) (MNXR1794_i), EC 4.1.2.4
   D-glyceraldehyde 3-phosphate + acetaldehyde <=> 2-deoxy-D-ribofuranose 5-phosphate(2-)  (intracellular)
   Genes: EFAU004_00078
   KEGG R01066

5. R02750 (MNXR34453_i), EC 2.7.1.15
   H(+) + 2-deoxy-D-ribofuranose 5-phosphate(2-) + ADP <=> ATP + Deoxyribose  (intracellular)
   Genes: EFAU004_00442
   KEGG R02750

6. 2-deoxy-D-ribose 1-phosphate 1,5-phosphomutase (MNXR4396_i), EC 5.4.2.7
   2-deoxy-alpha-D-ribose 1-phosphate(2-) <=> 2-deoxy-D-ribofuranose 5-phosphate(2-)  (intracellular)
   Genes: EFAU004_00084
   KEGG R02749

7. Sedoheptulose-7-phosphate:D-glyceraldehyde-3-phosphate glycolaldehyde transferase (MNXR56324_i), EC 2.2.1.1
   sedoheptulose 7-phosphate(2-) + D-glyceraldehyde 3-phosphate <=> D-xylulose 5-phosphate(2-) + D-ribose 5-phosphate  (intracellular)
   Genes: EFAU004_01009
   KEGG R01641

8. ATP:D-ribose-5-phosphate diphosphotransferase (MNXR55861_i), EC 2.7.6.1
   H(+) + AMP + 5-phosphoribosyl diphosphate <=> ATP + D-ribose 5-phosphate  (intracellular)
   Genes: EFAU004_00537 or EFAU004_02632
   KEGG R01049

9. D-Ribose 1,5-phosphomutase (MNXR55844_i), EC 5.4.2.2, 5.4.2.7
   alpha-D-ribose 1-phosphate(2-) <=> D-ribose 5-phosphate  (intracellular)
   Genes: EFAU004_00084 or EFAU004_02002
   KEGG R01057

10. ATP:D-ribose 5-phosphotransferase (MNXR57089_i), EC 2.7.1.15
   H(+) + ADP + D-ribose 5-phosphate <=> ATP + beta-D-ribose  (intracellular)
   Genes: EFAU004_00442
   KEGG R01051

11. D-ribose-5-phosphate aldose-ketose-isomerase (MNXR55894_i), EC 5.3.1.20, 5.3.1.6
   D-ribulose 5-phosphate(2-) <=> D-ribose 5-phosphate  (intracellular)
   Genes: EFAU004_00089
   KEGG R01056

12. D-Ribulose-5-phosphate 3-epimerase (MNXR4653_i), EC 5.1.3.1
   D-xylulose 5-phosphate(2-) <=> D-ribulose 5-phosphate(2-)  (intracellular)
   Genes: EFAU004_02616
   KEGG R01529

13. 6-phospho-D-gluconate:NADP+ 2-oxidoreductase (decarboxylating) (MNXR2793_i), EC 1.1.1.-, 1.1.1.44
   CO(2) + D-ribulose 5-phosphate(2-) + NADPH <=> 6-phosphonatooxy-D-gluconate + NADP(+)  (intracellular)
   Genes: EFAU004_01287 or EFAU004_01504
   KEGG R01528

14. 6-Phospho-D-glucono-1,5-lactone lactonohydrolase (MNXR4190_i), EC 3.1.1.31
   H2O + 6-O-phosphono-D-glucono-1,5-lactone <=> H(+) + 6-phosphonatooxy-D-gluconate  (intracellular)
   Genes: EFAU004_02333
   KEGG R02035

15. ATP:D-Gluconate 6-phosphotransferase (MNXR2794_i), EC 2.7.1.12
   H(+) + 6-phosphonatooxy-D-gluconate + ADP <=> ATP + D-gluconate  (intracellular)
   Genes: EFAU004_02817
   KEGG R01737

16. D-glucose-6-phosphate:NADP+ 1-oxidoreductase (MNXR2456_i), EC 1.1.1.49
   H(+) + 6-O-phosphono-D-glucono-1,5-lactone + NADPH <=> NADP(+) + beta-D-glucose 6-phosphate(2-)  (intracellular)
   Genes: EFAU004_00777
   KEGG R00835, R02736

17. alpha-D-Glucose 6-phosphate ketol-isomerase (MNXR6501_i), EC 5.1.3.15, 5.3.1.9
   alpha-D-glucose 6-phosphate(2-) <=> beta-D-glucose 6-phosphate(2-)  (intracellular)
   Genes: EFAU004_01783
   KEGG R02739

18. beta-D-Glucose:NADP+ 1-oxoreductase (MNXR6068_i), EC 1.1.1.119, 1.1.1.47
   H(+) + D-glucono-1,5-lactone + NADPH <=> beta-D-glucose + NADP(+)  (intracellular)
   Genes: EFAU004_01709
   KEGG R01521

19. beta-D-Glucose:NAD+ 1-oxoreductase (MNXR14840_i), EC 1.1.1.118, 1.1.1.47
   H(+) + NADH(2-) + D-glucono-1,5-lactone <=> beta-D-glucose + NAD(+)  (intracellular)
   Genes: EFAU004_01709
   KEGG R01520

20. beta-D-Glucose:oxygen 1-oxidoreductase (MNXR6933_i), EC 1.1.3.4, 1.1.3.5
   beta-D-glucose + dioxygen <=> hydrogen peroxide + D-glucono-1,5-lactone  (intracellular)
   Genes: EFAU004_01709
   KEGG R01522

21. D-Fructose 6-phosphate:D-glyceraldehyde-3-phosphate glycolaldehyde transferase (MNXR35646_i), EC 2.2.1.1
   D-xylulose 5-phosphate(2-) + D-erythrose 4-phosphate(2-) <=> D-glyceraldehyde 3-phosphate + beta-D-fructofuranose 6-phosphate(2-)  (intracellular)
   Genes: EFAU004_01009
   KEGG R01067, R01830

22. ATP:D-fructose-6-phosphate 1-phosphotransferase (MNXR39694_i), EC 2.7.1.11
   H(+) + D-fructofuranose 1,6-bisphosphate(4-) + ADP <=> ATP + beta-D-fructofuranose 6-phosphate(2-)  (intracellular)
   Genes: EFAU004_01292 or EFAU004_02103
   KEGG R00756, R04779

23. D-Fructose-1,6-bisphosphate 1-phosphohydrolase (MNXR39683_i), EC 3.1.3.11
   H2O + D-fructofuranose 1,6-bisphosphate(4-) <=> beta-D-fructofuranose 6-phosphate(2-) + phosphate  (intracellular)
   Genes: EFAU004_02103 or EFAU004_01292
   KEGG R00762, R04780

24. alpha-D-Glucose 6-phosphate ketol-isomerase (MNXR35757_i), EC 5.3.1.9
   beta-D-fructofuranose 6-phosphate(2-) <=> alpha-D-glucose 6-phosphate(2-)  (intracellular)
   Genes: EFAU004_01783
   KEGG R02740

25. ADP:D-fructose-6-phosphate 1-phosphotransferase (MNXR39702_i), EC 2.7.1.146
   H(+) + AMP + D-fructofuranose 1,6-bisphosphate(4-) <=> ADP + beta-D-fructofuranose 6-phosphate(2-)  (intracellular)
   Genes: EFAU004_01292 or EFAU004_02103
   KEGG R05805, R09084